Fatty acid biosynthesis in Bifidobacterium thermophilum RBL67
Subsystem of KBase model GCF_000347695.1, a genome-scale metabolic model of Bifidobacterium thermophilum RBL67. It holds 5 reactions and 5 genes.
The model file names no subsystems; reactions are grouped by the subsystem or pathway that their identifiers have in BiGG, VMH, KEGG or MetaCyc, so a group may be only a fragment of its pathway.

- ATP + H2CO3 + Holo-[carboxylase] ⇌ ADP + Phosphate + H+ + Carboxybiotin-carboxyl-carrier protein in the cytosol. biotin-carboxyl-carrier-protein:carbon-dioxide ligase (ADP-forming) (EC 6.3.4.14), encoded by D805_RS07060 and D805_RS05595.
- ATP + CoA + hexadecenoate → PPi + AMP + Hexadecenoyl-CoA in the cytosol. fatty-acid--CoA ligase (hexadecenoate), peroxisomal, encoded by D805_RS05055 and D805_RS04570 and D805_RS04445.
- ATP + CoA + Palmitate → PPi + AMP + H+ + Palmitoyl-CoA in the cytosol. Palmitate:CoA ligase (AMP-forming) (EC 6.2.1.3), encoded by D805_RS05055 and D805_RS04570 and D805_RS04445.
- H2O + 2 NADP + CO2 + Myristoyl-ACP + ACP → 2 NADPH + 2 H+ + Dodecanoyl-ACP + Malonyl-acyl-carrierprotein- in the cytosol. fatty-acyl-ACP synthase (n-C14:0ACP), mitochondrial, no gene assigned.
- CoA + CO2 + Acetoacetyl-ACP → Acetyl-CoA + Malonyl-acyl-carrierprotein- in the cytosol. FabH (EC 2.3.1.180), no gene assigned.